One subsystem of 2014_05_05_model (marichards/methanococcus), a genome-scale metabolic model of Methanococcus maripaludis S2: 6 reactions and 4 genes.
The model file names no subsystems; reactions are grouped by the subsystem or pathway that their identifiers have in BiGG, VMH, KEGG or MetaCyc, so a group may be only a fragment of its pathway.

1. ATP:4-amino-5-hydroxymethyl-2-methylpyrimidine 5-phosphotransferase, EC 2.7.1.49
   ATP + Toxopyrimidine <=> ADP + 4-Amino-5-phosphomethyl-2-methylpyrimidine  (cytosol)
   Genes: fig|267377.1.peg.1639

2. ATP:4-amino-2-methyl-5-phosphomethylpyrimidine phosphotransferase, EC 2.7.4.7
   ATP + 4-Amino-5-phosphomethyl-2-methylpyrimidine <=> ADP + 4-Amino-2-methyl-5-diphosphomethylpyrimidine  (cytosol)
   Genes: fig|267377.1.peg.1639

3. 2-Methyl-4-amino-5-hydroxymethylpyrimidine-diphosphate:4-methyl-5-, EC 2.5.1.3
   H + 4-Amino-2-methyl-5-diphosphomethylpyrimidine + 4-Methyl-5-2-phosphoethyl-thiazole <=> PPi + Thiamine_phosphate  (cytosol)
   Genes: fig|267377.1.peg.1139

4. ATP:thiamin-phosphate phosphotransferase, EC 2.7.4.16
   ATP + Thiamine_phosphate <=> ADP + TPP  (cytosol)
   Genes: fig|267377.1.peg.1124

5. ATP:4-methyl-5-(2-hydroxyethyl)-thiazole 2-phosphotransferase, EC 2.7.1.50
   ATP + 4-Methyl-5-2-hydroxyethyl-thiazole <=> ADP + 4-Methyl-5-2-phosphoethyl-thiazole  (cytosol)
   Genes: fig|267377.1.peg.1138

6. ATP:thiamine phosphotransferase, EC 2.7.1.89
   ATP + Thiamin => ADP + Thiamine_phosphate  (cytosol)
   Genes: unknown gene

Subsystem: Thiamine metabolism